Nucleotide salvage pathway in Streptococcus anginosus SK1138
Subsystem of AGORA2 Streptococcus anginosus SK1138, a genome-scale metabolic model of Streptococcus anginosus SK1138, version 2.01. It holds 4 reactions and 6 genes.

1. Adenine Phosphoribosyltransferase, EC 2.4.2.7, 2.4.2.8
   Adenine + 5-Phospho-alpha-D-ribose 1-diphosphate → AMP + Diphosphate  (cytosol)
   Genes: HMPREF1126_RS02210 or WP_003040259.1
   Rhea 16612; KEGG R00190; MetaNetX MNXR95482

2. Guanine Phosphoribosyltransferase, EC 2.4.2.22, 2.4.2.7, 2.4.2.8
   Guanine + 5-Phospho-alpha-D-ribose 1-diphosphate → GMP + Diphosphate  (cytosol)
   Genes: HMPREF1126_RS03760
   Rhea 25427; KEGG R01229; MetaNetX MNXR100409

3. Hypoxanthine Phosphoribosyltransferase (Hypoxanthine), EC 2.4.2.8
   Hypoxanthine + 5-Phospho-alpha-D-ribose 1-diphosphate → IMP + Diphosphate  (cytosol)
   Genes: HMPREF1126_RS03760
   Rhea 17976; KEGG R01132; MetaNetX MNXR100752

4. uracil phosphoribosyltransferase, EC 2.4.2.9
   5-Phospho-alpha-D-ribose 1-diphosphate + uracil → Diphosphate + UMP  (cytosol)
   Genes: HMPREF1126_RS08225 and (HMPREF1126_RS09400 or HMPREF1126_RS08225 or upp [WP_003025639.1])
   KEGG R00966; MetaNetX MNXR105142